One subsystem of UTI89 (PaulineGHG/aucomana), a genome-scale metabolic model of an organism or community that the file does not name: 5 reactions and 9 genes.

1. carbamoyl-phosphate synthase
   2 ATP + hydrogencarbonate + L-glutamine + H2O → L-glutamate + carbamoyl phosphate + 2 ADP + phosphate + 2 H+  (cytosol)
   Genes: (UTI89_C0036) or (UTI89_C0037)

2. of aspartatetranscarbamylase, catalytic subunit and aspartate-carbamoyltransferase
   L-aspartate + carbamoyl phosphate ⇌ H+ + phosphate + N-carbamoyl-L-aspartate  (cytosol)
   Genes: (UTI89_C4850) or (UTI89_C3255) or (UTI89_C4851) or (UTI89_C0037)

3. dihydroorotase
   (S)-dihydroorotate + H2O ⇌ H+ + N-carbamoyl-L-aspartate  (cytosol)
   Genes: UTI89_C1187

4. orotate phosphoribosyltransferase
   orotidine 5'-phosphate + diphosphate ⇌ 5-phospho-α-D-ribose 1-diphosphate + orotate  (cytosol)
   Genes: UTI89_C4186

5. orotidine-5'-phosphate decarboxylase
   H+ + orotidine 5'-phosphate → CO2 + UMP  (cytosol)
   Genes: (UTI89_C4796) or (UTI89_C1552)

Genes: UTI89_C4850, UTI89_C3255, UTI89_C4851, UTI89_C0037, UTI89_C0036, UTI89_C1187, UTI89_C4186, UTI89_C4796, UTI89_C1552

Subsystem: UMP biosynthesis III